One subsystem of synechocystis (wbryant/incognito), a genome-scale metabolic model of Synechocystis sp. PCC 6803: 12 reactions and 11 genes.

1. succinyl-diaminopimelate desuccinylase, EC 3.5.1.18
   H2O + N-Succinyl-LL-2,6-diaminoheptanedioate -> LL-2,6-Diaminoheptanedioate + Succinate  (cytosol)

2. diaminopimelate epimerase, EC 5.1.1.7
   LL-2,6-Diaminoheptanedioate <-> meso-2,6-Diaminoheptanedioate  (cytosol)
   Genes: slr1665

3. diaminopimelate decarboxylase, EC 4.1.1.20
   H+ + meso-2,6-Diaminoheptanedioate -> CO2 + L-Lysine  (cytosol)
   Genes: sll0504

4. Lysyl-tRNA synthetase, EC 6.1.1.6
   ATP + L-Lysine + tRNA(Lys) -> Diphosphate + AMP + L-Lysine-tRNA (Lys)  (cytosol)
   Genes: slr1550

5. lysine decarboxylase, EC 4.1.1.18
   H+ + L-Lysine -> CO2 + 1,5-Diaminopentane  (cytosol)
   Genes: sll1683

6. ornithine carbamoyltransferase, EC 2.1.3.3
   Carbamoyl phosphate + Ornithine <-> H+ + Phosphate + L-Citrulline  (cytosol)
   Genes: sll0902

7. homoserine dehydrogenase (NADH), EC 1.1.1.3
   NAD+ + L-Homoserine <-> H+ + NADH + L-Aspartate 4-semialdehyde  (cytosol)
   Genes: sll0455

8. dihydrodipicolinate synthase, EC 4.2.1.52
   Pyruvate + L-Aspartate 4-semialdehyde -> H+ + 2 H2O + 2,3-Dihydrodipicolinate  (cytosol)
   Genes: slr0550

9. dihydrodipicolinate reductase (NADPH), EC 1.3.1.26
   H+ + NADPH + 2,3-Dihydrodipicolinate -> NADP+ + 2,3,4,5-Tetrahydrodipicolinate  (cytosol)
   Genes: sll1058

10. MNXR33992, EC 2.6.1.83
   H2O + L-Glutamate + H+ + 2,3,4,5-Tetrahydrodipicolinate -> LL-2,6-Diaminoheptanedioate + 2-Oxoglutarate  (cytosol)
   Genes: sll0480

11. succinyldiaminopimelate transaminase, EC 2.6.1.17
   2-Oxoglutarate + N-Succinyl-LL-2,6-diaminoheptanedioate <-> L-Glutamate + N-Succinyl-2-L-amino-6-oxoheptanedioate  (cytosol)
   Genes: (sll0006) or (sll0938)

12. tetrahydrodipicolinate succinylase, EC 2.3.1.117
   H2O + 2,3,4,5-Tetrahydrodipicolinate + Succinyl-CoA -> CoA + N-Succinyl-2-L-amino-6-oxoheptanedioate  (cytosol)

Subsystem: Lysine metabolism